One subsystem of 76123.5 (emmamglass/PATHGENN), a genome-scale metabolic model of Hoylesella enoeca: 7 reactions and 11 genes.
The model file names no subsystems; reactions are grouped by the subsystem or pathway that their identifiers have in BiGG, VMH, KEGG or MetaCyc, so a group may be only a fragment of its pathway.
Gene identifiers with a prefix, such as peo:AS203_08770, appear to be sequence matches in KEGG and can belong to other species.

1. Hydroxymethylpyrimidine Kinase (Phosphorylating), EC 2.7.1.49
   Toxopyrimidine + ATP <-> ADP + H+ + 4-Amino-5-phosphomethyl-2-methylpyrimidine  (cytosol)
   Genes: peo:AS203_08770 or pro:HMPREF0669_01622 or pdn:HMPREF9137_0302 or pfus:ADJ77_06950

2. Hydroxymethylpyrimidine Phosphokinase, EC 2.7.4.7
   4-Amino-5-phosphomethyl-2-methylpyrimidine + ATP <-> 4-Amino-2-methyl-5-diphosphomethylpyrimidine + ADP  (cytosol)
   Genes: peo:AS203_08770 or pro:HMPREF0669_01622 or pdn:HMPREF9137_0302 or pfus:ADJ77_06950

3. Tmp-Ppase, EC 2.5.1.3
   4-Methyl-5--2-phosphoethyl-thiazole + H+ + 4-Amino-2-methyl-5-diphosphomethylpyrimidine <-> PPi + Thiamine phosphate  (cytosol)
   Genes: peo:AS203_03770

4. Rxnqt-4191.D, EC 3.1.3.-, 3.1.3.100, 3.1.3.2
   Thiamine phosphate + H2O -> Thiamin + Phosphate + H+  (cytosol)
   Genes: llm:llmg_1854 or has:Halsa_1573 or peo:AS203_03685 or psuu:Psuf_007680

5. Thiamin Diphosphate Phosphohydrolase, EC 3.6.1.15
   TPP + H2O <-> Phosphate + H+ + Thiamine phosphate  (cytosol)
   Genes: has:Halsa_1573 or peo:AS203_03685 or psuu:Psuf_007680

6. ATP:thiamin-phosphate phosphotransferase, EC 2.7.4.16
   ATP + Thiamine phosphate -> ADP + TPP  (cytosol)
   Genes: peo:AS203_02090

7. 1-Deoxy-D-Xylulose-5-Phosphate Synthase, EC 2.2.1.7
   Pyruvate + H+ + Glyceraldehyde3-phosphate -> CO2 + 1-deoxy-D-xylulose5-phosphate  (cytosol)
   Genes: peo:AS203_08895

Subsystem: Thiamine metabolism